Cardiolipin Biosynthesis CL(20:3(11Z,14Z,17Z)/18:2(9Z,12Z)/22:5(4Z,7Z,10Z,13Z,16Z)/20:5(5Z,8Z,11Z,14Z,17Z)) (SMP0242815)

Organism: Homo sapiens
Category: Metabolite Pathway / Metabolic

Description:
Cardiolipin (CL) is an important component of the inner mitochondrial membrane where it constitutes about 20% of the total lipid composition. It is essential for the optimal function of numerous enzymes that are involved in mitochondrial energy metabolism (Wikipedia). Cardiolipin biosynthesis occurs mainly in the mitochondria, but there also exists an alternative synthesis route for CDP-diacylglycerol that takes place in the endoplasmic reticulum. This second route may supplement this pathway. All membrane-localized enzymes are coloured dark green in the image. First, dihydroxyacetone phosphate (or glycerone phosphate) from glycolysis is used by the cytosolic enzyme glycerol-3-phosphate dehydrogenase [NAD(+)] to synthesize sn-glycerol 3-phosphate. Second, the mitochondrial outer membrane enzyme glycerol-3-phosphate acyltransferase esterifies an acyl-group to the sn-1 position of sn-glycerol 3-phosphate to form 1-acyl-sn-glycerol 3-phosphate (lysophosphatidic acid or LPA). Third, the enzyme 1-acyl-sn-glycerol-3-phosphate acyltransferase converts LPA into phosphatidic acid (PA or 1,2-diacyl-sn-glycerol 3-phosphate) by esterifying an acyl-group to the sn-2 position of the glycerol backbone. PA is then transferred to the inner mitochondrial membrane to continue cardiolipin synthesis. Fourth, magnesium-dependent phosphatidate cytidylyltransferase catalyzes the conversion of PA into CDP-diacylglycerol. Fifth, CDP-diacylglycerol--glycerol-3-phosphate 3-phosphatidyltransferase synthesizes phosphatidylglycerophosphate (PGP). Sixth, phosphatidylglycerophosphatase and protein-tyrosine phosphatase dephosphorylates PGP to form phosphatidylglycerol (PG). Last, cardiolipin synthase catalyzes the synthesis of cardiolipin by transferring a phosphatidyl group from a second CDP-diacylglycerol to PG. It requires a divalent metal cation cofactor.

Reactions among these elements:
1. Dihydroxyacetone phosphate + NADH => Glycerol 3-phosphate + NAD; catalyst: Glycerol-3-phosphate dehydrogenase [NAD(+)], cytoplasmic (GPD1)

Proteins:
Glycerol-3-phosphate dehydrogenase [NAD(+)], cytoplasmic (GPD1, P21695); 1-Acyl-sn-glycerol-3-phosphate acyltransferase epsilon (AGPAT5, Q9NUQ2); Phosphatidate cytidylyltransferase 2 (CDS2, O95674); CDP-diacylglycerol--glycerol-3-phosphate 3-phosphatidyltransferase, mitochondrial (PGS1, Q32NB8); Phosphatidylglycerophosphatase and protein-tyrosine phosphatase 1 (PTPMT1, Q8WUK0); Cardiolipin synthase (CRLS1, Q9UJA2); Glycerol-3-phosphate acyltransferase

Genes in the diagram:
GPAM

Metabolites:
Coenzyme A; Cytidine monophosphate; Cytidine triphosphate; Dihydroxyacetone phosphate; Eicosatrienoyl-CoA; Glycerol 3-phosphate; Hydrogen Ion; Linoleoyl-CoA; NAD; NADH; PG(16:0/16:0); Phosphate; Pyrophosphate; Water

References:
PMID 16678169, PMID 21173190, PMID 22409430, PMID 18238778, PMID 16460752, PMID 24549054, PMID 7772607, PMID 14702039, PMID 17974005